AGORA 1.03 Clostridium leptum DSM 753: Exchange/demand reaction
Organism: Clostridium leptum DSM 753
111 reactions and 110 genes.

reaction | equation | compartment | EC | gene rule | PMID
Demand for ATP, Cytosolic | ATP + H2O -> ADP + H+ + phosphate | cytosol | - | - | -
exchange reaction for Pyridoxamine | Pyridoxamine <-> | extracellular space | - | 428125.8.peg.1924 | -
exchange reaction for Pyridoxal | Pyridoxal <-> | extracellular space | - | 428125.8.peg.1924 | -
exchange reaction for Pyridoxine | Pyridoxine <-> | extracellular space | - | 428125.8.peg.1924 | -
DNA replication | -> DNA replication | cytosol | - | (428125.8.peg.1000 and 428125.8.peg.997) or (428125.8.peg.1005 and 428125.8.peg.1008) or 428125.8.peg.1471 or 428125.8.peg.1484 or 428125.8.peg.1511 or 428125.8.peg.1742 or 428125.8.peg.1822 or 428125.8.peg.2009 or (428125.8.peg.2013 and 428125.8.peg.2016) or 428125.8.peg.2143 or 428125.8.peg.2300 or 428125.8.peg.2413 or 428125.8.peg.2475 or 428125.8.peg.2569 or 428125.8.peg.2574 or 428125.8.peg.2702 or 428125.8.peg.2759 or 428125.8.peg.3070 or (428125.8.peg.359 and 428125.8.peg.360) or 428125.8.peg.417 or 428125.8.peg.446 | -
Protein biosynthesis | -> Protein biosynthesis | cytosol | - | 428125.8.peg.1010 and 428125.8.peg.1024 and 428125.8.peg.1204 and 428125.8.peg.1262 and 428125.8.peg.1466 and 428125.8.peg.1516 and 428125.8.peg.1542 and 428125.8.peg.1620 and 428125.8.peg.1621 and 428125.8.peg.1636 and 428125.8.peg.1664 and 428125.8.peg.1665 and 428125.8.peg.1666 and 428125.8.peg.1690 and 428125.8.peg.1824 and 428125.8.peg.1845 and 428125.8.peg.1933 and 428125.8.peg.1952 and 428125.8.peg.1967 and 428125.8.peg.2008 and 428125.8.peg.2010 and 428125.8.peg.2055 and 428125.8.peg.2057 and 428125.8.peg.2087 and 428125.8.peg.221 and 428125.8.peg.222 and 428125.8.peg.2264 and 428125.8.peg.2272 and 428125.8.peg.2274 and 428125.8.peg.2275 and 428125.8.peg.229 and 428125.8.peg.2456 and 428125.8.peg.2561 and 428125.8.peg.2562 and 428125.8.peg.2577 and 428125.8.peg.2578 and 428125.8.peg.2923 and 428125.8.peg.3065 and 428125.8.peg.3078 and 428125.8.peg.3079 and 428125.8.peg.3100 and 428125.8.peg.362 and 428125.8.peg.366 and 428125.8.peg.416 and 428125.8.peg.418 and 428125.8.peg.800 and 428125.8.peg.802 and 428125.8.peg.803 and 428125.8.peg.804 and 428125.8.peg.805 and 428125.8.peg.811 and 428125.8.peg.812 and 428125.8.peg.813 and 428125.8.peg.814 and 428125.8.peg.815 and 428125.8.peg.816 and 428125.8.peg.817 and 428125.8.peg.818 and 428125.8.peg.819 and 428125.8.peg.820 and 428125.8.peg.821 and 428125.8.peg.822 and 428125.8.peg.823 and 428125.8.peg.824 and 428125.8.peg.825 and 428125.8.peg.826 and 428125.8.peg.827 and 428125.8.peg.828 and 428125.8.peg.829 and 428125.8.peg.830 and 428125.8.peg.831 and 428125.8.peg.849 and 428125.8.peg.973 and 428125.8.peg.976 | -
RNA transcription | -> RNA transcription | cytosol | - | 428125.8.peg.1012 and 428125.8.peg.1356 and 428125.8.peg.1694 and 428125.8.peg.1958 and 428125.8.peg.2571 and 428125.8.peg.3071 and 428125.8.peg.3076 and 428125.8.peg.3077 and 428125.8.peg.801 and 428125.8.peg.898 | -
Boundary reactions, cytosol, leaves the system: cardiolipin (tetratetradecanoyl, n-C14:0); cardiolipin (tetrahexadecanoyl, n-C16:0); cardiolipin (tetraoctadecanoyl, n-C18:0); cardiolipin (14-methyl-pentadecanoyl, iso-C16).
Boundary reactions, cytosol, both ways: 4,5-dihydroxy-2,3-pentanedione; Produced biomass.
Boundary reactions, extracellular space, both ways: 12-Dehydrocholate; meso-2,6-Diaminoheptanedioate; 7-Dehydrochenodeoxycholate; 3alpha,12alpha-Dihydroxy-7-oxo-5beta-cholanate; chenodeoxycholate; acetate; acetaldehyde; L-alanine; L-alanyl-L-aspartate; L-alanyl-L-glutamine; L-alanyl-L-glutamate; L-alanylglycine; L-alanyl-L-histidine; L-alanyl-L-leucine; L-alanyl-L-threonine; L-arabinose; Arabinotriose; L-asparagine; L-aspartate(1-); Biotin; calcium(2+); Cadmium; cellobiose; L-cysteinylglycine; Cholate; Citrate; Chloride; carbon dioxide; Co2+; Cu2+; L-cysteine; Dephospho-CoA; dTMP; ethanol; Fe2+; Fe3+; Formate; D-Galactose; D-glucose; L-glutamine; L-glutamate(1-); Glycine; Glycyl-L-asparagine; Glycyl-L-aspartate; Glycerol 3-phosphate; Gly-Cys; Glycyl-L-glutamine; Glycyl-L-glutamate; Glycylleucine; Glycyl-L-methionine; Glycylphenylalanine; Glycylproline; Glycyl-L-tyrosine; proton; Hydrogen; Water; Hexadecanoate (n-C16:0); Hg2+; L-histidine; Hypoxanthine; L-isoleucine; potassium; (S)-lactate; Lactose; L-leucine; L-lysinium(1+); Maltose; Maltohexaose; maltotriose; L-methionine; L-methionyl-L-alanine; magnesium; Mn2+; D-Mannitol; Sodium; Nicotinate; Ammonium; Nitrite; O2; octadecanoate (n-C18:0); Lead; L-phenylalanine; hydrogenphosphate; (R)-Pantothenate; Diphosphate; L-proline; D-ribose; Riboflavin; sulfate; Thiamin; L-threonine; Thymidine; tetradecanoate (n-C14:0); L-tyrosine; uracil; Urea; L-valine; Zinc.

Genes: 428125.8.peg.1924, 428125.8.peg.1000, 428125.8.peg.997, 428125.8.peg.1005, 428125.8.peg.1008, 428125.8.peg.1471, 428125.8.peg.1484, 428125.8.peg.1511, 428125.8.peg.1742, 428125.8.peg.1822, 428125.8.peg.2009, 428125.8.peg.2013, 428125.8.peg.2016, 428125.8.peg.2143, 428125.8.peg.2300, 428125.8.peg.2413, 428125.8.peg.2475, 428125.8.peg.2569, 428125.8.peg.2574, 428125.8.peg.2702, 428125.8.peg.2759, 428125.8.peg.3070, 428125.8.peg.359, 428125.8.peg.360, 428125.8.peg.417, 428125.8.peg.446, 428125.8.peg.1010, 428125.8.peg.1024, 428125.8.peg.1204, 428125.8.peg.1262, 428125.8.peg.1466, 428125.8.peg.1516, 428125.8.peg.1542, 428125.8.peg.1620, 428125.8.peg.1621, 428125.8.peg.1636, 428125.8.peg.1664, 428125.8.peg.1665, 428125.8.peg.1666, 428125.8.peg.1690, 428125.8.peg.1824, 428125.8.peg.1845, 428125.8.peg.1933, 428125.8.peg.1952, 428125.8.peg.1967, 428125.8.peg.2008, 428125.8.peg.2010, 428125.8.peg.2055, 428125.8.peg.2057, 428125.8.peg.2087, 428125.8.peg.221, 428125.8.peg.222, 428125.8.peg.2264, 428125.8.peg.2272, 428125.8.peg.2274, 428125.8.peg.2275, 428125.8.peg.229, 428125.8.peg.2456, 428125.8.peg.2561, 428125.8.peg.2562, 428125.8.peg.2577, 428125.8.peg.2578, 428125.8.peg.2923, 428125.8.peg.3065, 428125.8.peg.3078, 428125.8.peg.3079, 428125.8.peg.3100, 428125.8.peg.362, 428125.8.peg.366, 428125.8.peg.416, 428125.8.peg.418, 428125.8.peg.800, 428125.8.peg.802, 428125.8.peg.803, 428125.8.peg.804, 428125.8.peg.805, 428125.8.peg.811, 428125.8.peg.812, 428125.8.peg.813, 428125.8.peg.814, 428125.8.peg.815, 428125.8.peg.816, 428125.8.peg.817, 428125.8.peg.818, 428125.8.peg.819, 428125.8.peg.820, 428125.8.peg.821, 428125.8.peg.822, 428125.8.peg.823, 428125.8.peg.824, 428125.8.peg.825, 428125.8.peg.826, 428125.8.peg.827, 428125.8.peg.828, 428125.8.peg.829, 428125.8.peg.830, 428125.8.peg.831, 428125.8.peg.849, 428125.8.peg.973, 428125.8.peg.976, 428125.8.peg.1012, 428125.8.peg.1356, 428125.8.peg.1694, 428125.8.peg.1958, 428125.8.peg.2571, 428125.8.peg.3071, 428125.8.peg.3076, 428125.8.peg.3077, 428125.8.peg.801, 428125.8.peg.898